A KEGG organism pathway
Organism: Australozyma saopauloensis (Eukaryotes > Fungi > Ascomycetes > Pichiomycetes) (part 3 of 3)
Derived from the reference map by orthology, which does not show that the pathway is active here.

[Further reactions]
D-Ribulose 5-phosphate <=> D-Xylulose 5-phosphate (R01529, EC 5.1.3.1). Catalysed by ribulose-phosphate 3-epimerase: PUMCH_003496 (88174560).
4-Hydroxy-3-polyprenylbenzoate <=> 3,4-Dihydroxy-5-polyprenylbenzoate. 4-Hydroxy-3-polyprenylbenzoate + 2 Reduced [2Fe-2S] ferredoxin + Oxygen + 2 H+ <=> 3,4-Dihydroxy-5-polyprenylbenzoate + 2 Oxidized [2Fe-2S] ferredoxin + H2O (R08770, EC 1.14.15.45). Catalysed by 4-hydroxy-3-polyprenylbenzoate 5-hydroxylase / 2-methoxy-6-polyprenylphenol 4-hydroxylase: COQ6 (88174326).
3,4-Dihydroxy-5-polyprenylbenzoate <=> 3-Methoxy-4-hydroxy-5-polyprenylbenzoate. 3,4-Dihydroxy-5-polyprenylbenzoate + S-Adenosyl-L-methionine <=> 3-Methoxy-4-hydroxy-5-polyprenylbenzoate + S-Adenosyl-L-homocysteine (R08771, EC 2.1.1.114). Catalysed by polyprenyldihydroxybenzoate methyltransferase / 3-demethylubiquinol 3-O-methyltransferase: COQ3 (88175525).
3-Methoxy-4-hydroxy-5-polyprenylbenzoate <=> 2-Polyprenyl-6-methoxyphenol. 3-Methoxy-4-hydroxy-5-polyprenylbenzoate <=> 2-Polyprenyl-6-methoxyphenol + CO2 (R08772, EC 4.1.1.130). Catalysed by 4-hydroxy-3-methoxy-5-polyprenylbenzoate decarboxylase: COQ4 (88173480).
2-Polyprenyl-6-methoxyphenol <=> 2-Polyprenyl-6-methoxy-1,4-benzoquinone. 2-Polyprenyl-6-methoxyphenol + Oxygen <=> 2-Polyprenyl-6-methoxy-1,4-benzoquinone + H2O (R08773, EC 1.14.13.-). Catalysed by 4-hydroxy-3-polyprenylbenzoate 5-hydroxylase / 2-methoxy-6-polyprenylphenol 4-hydroxylase: COQ6.
2-Polyprenyl-6-methoxy-1,4-benzoquinone <=> 2-Polyprenyl-3-methyl-6-methoxy-1,4-benzoquinone. 2-Polyprenyl-6-methoxy-1,4-benzoquinone + S-Adenosyl-L-methionine <=> 2-Polyprenyl-3-methyl-6-methoxy-1,4-benzoquinone + S-Adenosyl-L-homocysteine (R08774). Catalysed by 2-methoxy-6-polyprenyl-1,4-benzoquinol methylase: COQ5.
2-Polyprenyl-3-methyl-5-hydroxy-6-methoxy-1,4-benzoquinone <=> Ubiquinone. 2-Polyprenyl-3-methyl-5-hydroxy-6-methoxy-1,4-benzoquinone + S-Adenosyl-L-methionine <=> Ubiquinone + S-Adenosyl-L-homocysteine (R08781, EC 2.1.1.64). Catalysed by polyprenyldihydroxybenzoate methyltransferase / 3-demethylubiquinol 3-O-methyltransferase: COQ3.
2-Polyprenyl-3-methyl-6-methoxy-1,4-benzoquinone <=> 2-Polyprenyl-3-methyl-5-hydroxy-6-methoxy-1,4-benzoquinone. 2-Polyprenyl-3-methyl-6-methoxy-1,4-benzoquinone + NADH + Oxygen <=> 2-Polyprenyl-3-methyl-5-hydroxy-6-methoxy-1,4-benzoquinone + NAD+ + H2O (R13408, EC 1.14.13.253). Catalysed by 3-demethoxyubiquinone 3-hydroxylase (NADH): PUMCH_003631 (88174694).
D-Fructose 6-phosphate <=> D-Fructose 1,6-bisphosphate. ATP + D-Fructose 6-phosphate <=> ADP + D-Fructose 1,6-bisphosphate (R00756, EC 2.7.1.11). Catalysed by 6-phosphofructokinase 1: PFK2 (88172571), PFK1 (88172750).
D-Fructose 1,6-bisphosphate <=> Glycerone phosphate + D-Glyceraldehyde 3-phosphate (R01068, EC 4.1.2.13). Catalysed by fructose-bisphosphate aldolase, class II: FBA1 (88172599).
D-Glyceraldehyde 3-phosphate <=> Glycerone phosphate (R01015, EC 5.3.1.1). Catalysed by triosephosphate isomerase (TIM): TPI1 (88174890).
D-Glyceraldehyde 3-phosphate <=> 3-Phospho-D-glyceroyl phosphate. D-Glyceraldehyde 3-phosphate + Orthophosphate + NAD+ <=> 3-Phospho-D-glyceroyl phosphate + NADH + H+ (R01061, EC 1.2.1.12). Catalysed by glyceraldehyde 3-phosphate dehydrogenase (phosphorylating): PUMCH_002036 (88173101), PUMCH_002049 (88173114).
D-Glyceraldehyde 3-phosphate + D-Fructose 6-phosphate <=> D-Erythrose 4-phosphate + D-Xylulose 5-phosphate. D-Fructose 6-phosphate + D-Glyceraldehyde 3-phosphate <=> D-Erythrose 4-phosphate + D-Xylulose 5-phosphate (R01067, EC 2.2.1.1). Catalysed by transketolase: TKL1 (88172742).
D-Glyceraldehyde 3-phosphate + Sedoheptulose 7-phosphate <=> D-Xylulose 5-phosphate + D-Ribose 5-phosphate. Sedoheptulose 7-phosphate + D-Glyceraldehyde 3-phosphate <=> D-Ribose 5-phosphate + D-Xylulose 5-phosphate (R01641, EC 2.2.1.1). Catalysed by transketolase: TKL1.
D-Ribose 5-phosphate <=> 5-Phospho-alpha-D-ribose 1-diphosphate. ATP + D-Ribose 5-phosphate <=> AMP + 5-Phospho-alpha-D-ribose 1-diphosphate (R01049, EC 2.7.6.1). Catalysed by ribose-phosphate pyrophosphokinase: PUMCH_000808 (88171876), PRS5 (88173196), PUMCH_003240 (88174304), PRS1 (88175749).
D-Ribose 5-phosphate <=> D-Ribulose 5-phosphate (R01056, EC 5.3.1.6). Catalysed by ribose 5-phosphate isomerase A: RKI1 (88176022).
D-Glyceraldehyde 3-phosphate + Sedoheptulose 7-phosphate <=> D-Erythrose 4-phosphate + D-Fructose 6-phosphate. Sedoheptulose 7-phosphate + D-Glyceraldehyde 3-phosphate <=> D-Erythrose 4-phosphate + D-Fructose 6-phosphate (R08575, EC 2.2.1.2). Catalysed by transaldolase: TAL1 (88172581).
D-Fructose 6-phosphate <=> D-Fructose 1,6-bisphosphate. D-Fructose 1,6-bisphosphate + H2O <=> D-Fructose 6-phosphate + Orthophosphate (R00762, EC 3.1.3.11). Catalysed by fructose-1,6-bisphosphatase I: FBP1 (88173443).
L-2-Aminoadipate <=> 2-Oxoadipate. L-2-Aminoadipate + 2-Oxoglutarate <=> 2-Oxoadipate + L-Glutamate (R01939, EC 2.6.1.39). Catalysed by aromatic amino acid aminotransferase I / 2-aminoadipate transaminase: ARO8.
2-Oxoadipate <=> Glutaryl-CoA. 2-Oxoadipate + CoA + NAD+ <=> Glutaryl-CoA + CO2 + NADH + H+ (R01933, EC 1.2.1.-). Catalysed by dihydrolipoyl dehydrogenase: LPD1; 2-oxoglutarate dehydrogenase E2 component (dihydrolipoamide succinyltransferase): KGD2.
L-2-Aminoadipate <=> L-2-Aminoadipate adenylate. L-2-Aminoadipate + ATP <=> L-2-Aminoadipate adenylate + Diphosphate (R03098, EC 1.2.1.95). Catalysed by L-2-aminoadipate reductase: LYS2 (88172377).
L-2-Aminoadipate adenylate <=> alpha-Aminoadipoyl-S-acyl enzyme. L-2-Aminoadipate adenylate + Holo-Lys2 <=> alpha-Aminoadipoyl-S-acyl enzyme + AMP (R04863, EC 1.2.1.95). Catalysed by L-2-aminoadipate reductase: LYS2.
alpha-Aminoadipoyl-S-acyl enzyme <=> L-2-Aminoadipate 6-semialdehyde. alpha-Aminoadipoyl-S-acyl enzyme + NADPH + H+ <=> L-2-Aminoadipate 6-semialdehyde + Holo-Lys2 + NADP+ (R04390, EC 1.2.1.95). Catalysed by L-2-aminoadipate reductase: LYS2.
N6-(L-1,3-Dicarboxypropyl)-L-lysine <=> L-Lysine. N6-(L-1,3-Dicarboxypropyl)-L-lysine + NAD+ + H2O <=> L-Lysine + 2-Oxoglutarate + NADH + H+ (R00715, EC 1.5.1.7). Catalysed by saccharopine dehydrogenase (NAD+, L-lysine forming): LYS1 (88175374).
L-2-Aminoadipate 6-semialdehyde <=> N6-(L-1,3-Dicarboxypropyl)-L-lysine. N6-(L-1,3-Dicarboxypropyl)-L-lysine + NADP+ + H2O <=> L-Glutamate + L-2-Aminoadipate 6-semialdehyde + NADPH + H+ (R02315, EC 1.5.1.10). Catalysed by saccharopine dehydrogenase (NADP+, L-glutamate forming): LYS9 (88173721).
Cephalosporin C <=> (7R)-7-(5-Carboxy-5-oxopentanoyl)aminocephalosporinate. Cephalosporin C + H2O + Oxygen <=> (7R)-7-(5-Carboxy-5-oxopentanoyl)aminocephalosporinate + Ammonia + Hydrogen peroxide (R07400, EC 1.4.3.3). Catalysed by D-amino-acid oxidase: DAO2 (88172020), DAO1 (88174402).
S-Adenosyl-L-methionine <=> S-Adenosylmethioninamine. S-Adenosyl-L-methionine + H+ <=> S-Adenosylmethioninamine + CO2 (R00178, EC 4.1.1.50). Catalysed by S-adenosylmethionine decarboxylase: SPE2 (88173588).
Urea <=> Urea-1-carboxylate. ATP + Urea + HCO3- <=> ADP + Orthophosphate + Urea-1-carboxylate (R00774, EC 6.3.4.6). Catalysed by urea carboxylase / allophanate hydrolase: DUR1,2 (88173788).
Urea-1-carboxylate <=> CO2. Urea-1-carboxylate + H2O <=> 2 CO2 + 2 Ammonia (R00005, EC 3.5.1.54). Catalysed by urea carboxylase / allophanate hydrolase: DUR1,2.
Prephenate <=> 3-(4-Hydroxyphenyl)pyruvate. Prephenate + NADP+ <=> 3-(4-Hydroxyphenyl)pyruvate + CO2 + NADPH + H+ (R01730, EC 1.3.1.13). Catalysed by prephenate dehydrogenase (NADP+): TYR1 (88172399).
Isocitrate <=> 2-Oxoglutarate. Isocitrate + NAD+ <=> 2-Oxoglutarate + CO2 + NADH + H+ (R00709, EC 1.1.1.41). Catalysed by isocitrate dehydrogenase (NAD+): IDH1 (88174446), IDH2 (88175349).
Isocitrate <=> Oxalosuccinate. Isocitrate + NADP+ <=> Oxalosuccinate + NADPH + H+ (R01899, EC 1.1.1.42). Catalysed by isocitrate dehydrogenase: IDP2 (88171498), IDP1 (88171594).
Oxalosuccinate <=> 2-Oxoglutarate. Oxalosuccinate <=> 2-Oxoglutarate + CO2 (R00268, EC 1.1.1.42). Catalysed by isocitrate dehydrogenase: IDP2, IDP1.
(S)-Malate <=> Fumarate. (S)-Malate <=> Fumarate + H2O (R01082, EC 4.2.1.2). Catalysed by fumarate hydratase, class II: FUM12 (88172650).
D-Glucose 1-phosphate <=> alpha-D-Glucose 6-phosphate (R00959, EC 5.4.2.2). Catalysed by phosphoglucomutase: PGM2 (88173777), PUMCH_003869 (88174932).
alpha-D-Glucose 6-phosphate <=> beta-D-Glucose 6-phosphate (R02739, EC 5.1.3.15, 5.3.1.9). Catalysed by glucose-6-phosphate 1-epimerase: PUMCH_003118 (88174182); glucose-6-phosphate isomerase: PGI1 (88173384).
beta-D-Glucose 6-phosphate <=> D-Glucono-1,5-lactone 6-phosphate. beta-D-Glucose 6-phosphate + NADP+ <=> D-Glucono-1,5-lactone 6-phosphate + NADPH + H+ (R02736, EC 1.1.1.363, 1.1.1.49). Catalysed by glucose-6-phosphate 1-dehydrogenase: ZWF1 (88175796).
D-Glucono-1,5-lactone 6-phosphate <=> 6-Phospho-D-gluconate. D-Glucono-1,5-lactone 6-phosphate + H2O <=> 6-Phospho-D-gluconate (R02035, EC 3.1.1.31). Catalysed by 6-phosphogluconolactonase: SOL3 (88173312), PUMCH_002823 (88173887).
6-Phospho-D-gluconate <=> D-Ribulose 5-phosphate. 6-Phospho-D-gluconate + NADP+ <=> D-Ribulose 5-phosphate + CO2 + NADPH + H+ (R01528, EC 1.1.1.44). Catalysed by 6-phosphogluconate dehydrogenase: GND1 (88173732).
6-Phospho-D-gluconate <=> D-Ribulose 5-phosphate. 6-Phospho-D-gluconate + NAD+ <=> D-Ribulose 5-phosphate + CO2 + NADH + H+ (R10221, EC 1.1.1.343). Catalysed by 6-phosphogluconate dehydrogenase: GND1.
beta-D-Glucose 6-phosphate <=> D-Glucono-1,5-lactone 6-phosphate. beta-D-Glucose 6-phosphate + NAD+ <=> D-Glucono-1,5-lactone 6-phosphate + NADH + H+ (R10907, EC 1.1.1.363). Catalysed by glucose-6-phosphate 1-dehydrogenase: ZWF1.
alpha-D-Glucose 6-phosphate <=> beta-D-Fructose 6-phosphate (R02740, EC 5.3.1.9). Catalysed by glucose-6-phosphate isomerase: PGI1.
alpha-D-Glucose 6-phosphate <=> D-Fructose 6-phosphate (R13199, EC 5.3.1.9). Catalysed by glucose-6-phosphate isomerase: PGI1.
D-Glucose 1-phosphate <=> D-Glucose 6-phosphate (R08639, EC 5.4.2.2). Catalysed by phosphoglucomutase: PGM2, PUMCH_003869.
D-Glucose 6-phosphate <=> D-Glucose. ATP + D-Glucose <=> ADP + D-Glucose 6-phosphate (R00299, EC 2.7.1.1). Catalysed by hexokinase: HXK2 (88172340), GLK1 (88172565), HXK1 (88174984).
D-Gluconic acid <=> 6-Phospho-D-gluconate. ATP + D-Gluconic acid <=> ADP + 6-Phospho-D-gluconate (R01737, EC 2.7.1.12). Catalysed by gluconokinase: PUMCH_004399 (88175459).
D-Glucose 6-phosphate <=> D-Fructose 6-phosphate (R00771, EC 5.3.1.9). Catalysed by glucose-6-phosphate isomerase: PGI1.
D-Glucose 6-phosphate <=> 1D-myo-Inositol 3-phosphate (R07324, EC 5.5.1.4). Catalysed by myo-inositol-1-phosphate synthase: INO1 (88172085).
Starch <=> D-Glucose 1-phosphate. Starch + Orthophosphate <=> Amylose + D-Glucose 1-phosphate (R02111, EC 2.4.1.1). Catalysed by glycogen phosphorylase: GPH1 (88172410); glycogen debranching enzyme: GDB1 (88175381).
alpha,alpha-Trehalose <=> D-Glucose. alpha,alpha-Trehalose + H2O <=> 2 D-Glucose (R00010, EC 3.2.1.28). Catalysed by alpha,alpha-trehalase: NTH1 (88172994); alpha,alpha-trehalase: ATC1 (88172270), PUMCH_003233 (88174297).
L-Homoserine <=> O-Succinyl-L-homoserine. Succinyl-CoA + L-Homoserine <=> CoA + O-Succinyl-L-homoserine (R01777, EC 2.3.1.46). Catalysed by homoserine O-acetyltransferase/O-succinyltransferase: MET2 (88174369).
O-Succinyl-L-homoserine <=> Succinate + L-Cystathionine. O-Succinyl-L-homoserine + L-Cysteine <=> L-Cystathionine + Succinate (R03260, EC 2.5.1.48). Catalysed by cystathionine gamma-synthase: STR2 (88175227).
Succinate <=> Succinyl-CoA. GTP + Succinate + CoA <=> GDP + Orthophosphate + Succinyl-CoA (R00432, EC 6.2.1.4). Catalysed by succinyl-CoA synthetase alpha subunit: LSC1 (88173454); succinyl-CoA synthetase beta subunit: LSC2 (88173306).
Succinate <=> Succinyl-CoA. ITP + Succinate + CoA <=> IDP + Orthophosphate + Succinyl-CoA (R00727, EC 6.2.1.4). Catalysed by succinyl-CoA synthetase alpha subunit: LSC1; succinyl-CoA synthetase beta subunit: LSC2.
Succinate <=> Fumarate. Quinone + Succinate <=> Hydroquinone + Fumarate (R02164, EC 1.3.5.1). Catalysed by succinate dehydrogenase (ubiquinone) flavoprotein subunit: PUMCH_000779 (88171847); succinate dehydrogenase (ubiquinone) iron-sulfur subunit: SDH2 (88174349); succinate dehydrogenase (ubiquinone) cytochrome b560 subunit: PUMCH_000704 (88171772); succinate dehydrogenase (ubiquinone) membrane anchor subunit: PUMCH_002412 (88173477), SDH4 (88175769).
L-Threonine <=> Glycine. L-Threonine <=> Glycine + Acetaldehyde (R00751, EC 4.1.2.48). Catalysed by threonine aldolase: GLY1 (88175212), PUMCH_005059 (88176118).
L-Threonine <=> 2-Oxobutanoate. L-Threonine <=> 2-Oxobutanoate + Ammonia (R00996, EC 4.3.1.19). Catalysed by threonine dehydratase: ILV1; L-serine/L-threonine ammonia-lyase: PUMCH_003546.
Fe-coproporphyrin III <=> Coproporphyrin III. Fe-coproporphyrin III + 2 H+ <=> Coproporphyrin III + Fe2+ (R11329, EC 4.99.1.9). Catalysed by protoporphyrin/coproporphyrin ferrochelatase: HEM15.
Aminofructose 6-phosphate <=> Iminoerythrose 4-phosphate. Aminofructose 6-phosphate + D-Ribose 5-phosphate <=> Iminoerythrose 4-phosphate + Sedoheptulose 7-phosphate (R06590, EC 2.2.1.1). Catalysed by transketolase: TKL1.
Cadaverine <=> 5-Aminopentanal. Cadaverine + H2O + Oxygen <=> 5-Aminopentanal + Ammonia + Hydrogen peroxide (R06740, EC 1.4.3.21). Catalysed by primary-amine oxidase: AMO2, AMO1.
AMP <=> ADP. ATP + AMP <=> 2 ADP (R00127, EC 2.7.4.3). Catalysed by adenylate kinase: ADK1 (88173170); adenylate kinase: HBR1 (88171115).
AMP <=> IMP. AMP + H2O <=> IMP + Ammonia (R00181, EC 3.5.4.6). Catalysed by AMP deaminase: PUMCH_004716 (88175776).
IMP <=> 1-(5'-Phosphoribosyl)-5-formamido-4-imidazolecarboxamide. IMP + H2O <=> 1-(5'-Phosphoribosyl)-5-formamido-4-imidazolecarboxamide (R01127, EC 3.5.4.10). Catalysed by phosphoribosylaminoimidazolecarboxamide formyltransferase / IMP cyclohydrolase: ADE17 (88174868).
IMP <=> Xanthosine 5'-phosphate. IMP + NAD+ + H2O <=> Xanthosine 5'-phosphate + NADH + H+ (R01130, EC 1.1.1.205). Catalysed by IMP dehydrogenase: IMH3 (88174497).
Xanthosine 5'-phosphate <=> Xanthine. Xanthosine 5'-phosphate + Diphosphate <=> Xanthine + 5-Phospho-alpha-D-ribose 1-diphosphate (R02142, EC 2.4.2.8). Catalysed by hypoxanthine phosphoribosyltransferase: HPT1 (88175393).
Xanthosine 5'-phosphate <=> Xanthosine. Xanthosine 5'-phosphate + H2O <=> Xanthosine + Orthophosphate (R02719, EC 3.1.3.5). Catalysed by 5'/3'-nucleotidase: PHO100 (88173225).
Xanthosine <=> Xanthine. Xanthosine + Orthophosphate <=> Xanthine + alpha-D-Ribose 1-phosphate (R02297, EC 2.4.2.1). Catalysed by purine-nucleoside phosphorylase: PNP1 (88174769).
AMP <=> ADP. Nucleoside triphosphate + AMP <=> NDP + ADP (R00333, EC 2.7.4.10). Catalysed by nucleoside-triphosphate--adenylate kinase: PUMCH_004396 (88175456).
L-Asparagine <=> L-Aspartate. L-Asparagine + H2O <=> L-Aspartate + Ammonia (R00485, EC 3.5.1.1). Catalysed by L-asparaginase: PUMCH_004283 (88175344).
Sulfate <=> Adenylyl sulfate. ATP + Sulfate <=> Diphosphate + Adenylyl sulfate (R00529, EC 2.7.7.4). Catalysed by sulfate adenylyltransferase: MET3 (88173731).
L-Asparagine <=> L-Aspartate. ATP + L-Aspartate + L-Glutamine + H2O <=> AMP + Diphosphate + L-Asparagine + L-Glutamate (R00578, EC 6.3.5.4). Catalysed by asparagine synthase (glutamine-hydrolysing): ASN1 (88175294).
N-Acetylornithine <=> L-Ornithine. N-Acetylornithine + H2O <=> Acetate + L-Ornithine (R00669, EC 3.5.1.16). Catalysed by acetylornithine deacetylase: PUMCH_000291 (88171360).
Ethanol <=> Acetaldehyde. Ethanol + NADP+ <=> Acetaldehyde + NADPH + H+ (R00746, EC 1.1.1.2). Catalysed by alcohol dehydrogenase (NADP+): PUMCH_001626 (88172691).
Ethanol <=> Acetaldehyde. Ethanol + NAD+ <=> Acetaldehyde + NADH + H+ (R00754, EC 1.1.1.1). Catalysed by S-(hydroxymethyl)glutathione dehydrogenase / alcohol dehydrogenase: FDH3 (88175350); alcohol dehydrogenase, propanol-preferring: ADH2 (88172741), PUMCH_002395 (88173460), ADH1 (88174337), PUMCH_003865 (88174928), PUMCH_004406 (88175466).
5-Phosphoribosylamine <=> 5-Phospho-alpha-D-ribose 1-diphosphate. 5-Phosphoribosylamine + Diphosphate + L-Glutamate <=> L-Glutamine + 5-Phospho-alpha-D-ribose 1-diphosphate + H2O (R01072, EC 2.4.2.14). Catalysed by amidophosphoribosyltransferase: ADE4 (88175257).
L-Leucine <=> 4-Methyl-2-oxopentanoate. L-Leucine + 2-Oxoglutarate <=> 4-Methyl-2-oxopentanoate + L-Glutamate (R01090, EC 2.6.1.42). Catalysed by branched-chain amino acid aminotransferase: BAT21.
Butanoyl-CoA <=> Crotonoyl-CoA. Butanoyl-CoA + FAD <=> FADH2 + Crotonoyl-CoA (R01175, EC 1.3.3.6, 1.3.8.7). Catalysed by acyl-CoA oxidase: PUMCH_000300, PUMCH_000301, PUMCH_000880; acyl-CoA dehydrogenase: PUMCH_000232 (88171301).
alpha-D-Glucose <=> beta-D-Glucose (R01602, EC 5.1.3.3). Catalysed by aldose 1-epimerase: GAL10 (88172694).
beta-D-Glucose <=> beta-D-Glucose 6-phosphate. ATP + beta-D-Glucose <=> ADP + beta-D-Glucose 6-phosphate (R01600, EC 2.7.1.1). Catalysed by hexokinase: HXK2, GLK1, HXK1.
Apo-[acyl-carrier protein] <=> Acyl-carrier protein. CoA + Apo-[acyl-carrier protein] <=> Adenosine 3',5'-bisphosphate + Acyl-carrier protein (R01625, EC 2.7.8.7). Catalysed by holo-[acyl-carrier protein] synthase: PPT2 (88173237).
alpha-D-Glucose <=> alpha-D-Glucose 6-phosphate. ATP + alpha-D-Glucose <=> ADP + alpha-D-Glucose 6-phosphate (R01786, EC 2.7.1.1). Catalysed by hexokinase: HXK2, GLK1, HXK1.
Homoisocitrate <=> 2-Oxoadipate. Homoisocitrate + NAD+ <=> 2-Oxoadipate + CO2 + NADH + H+ (R01934, EC 1.1.1.87). Catalysed by homoisocitrate dehydrogenase: LYS12 (88173017).
2-Hexaprenyl-3-methyl-5-hydroxy-6-methoxy-1,4-benzoquinone <=> Ubiquinone-6. 2-Hexaprenyl-3-methyl-5-hydroxy-6-methoxy-1,4-benzoquinone + S-Adenosyl-L-methionine <=> Ubiquinone-6 + S-Adenosyl-L-homocysteine (R02175, EC 2.1.1.64). Catalysed by polyprenyldihydroxybenzoate methyltransferase / 3-demethylubiquinol 3-O-methyltransferase: COQ3.
N-Acetylornithine <=> N-Acetyl-L-glutamate 5-semialdehyde. N-Acetylornithine + 2-Oxoglutarate <=> N-Acetyl-L-glutamate 5-semialdehyde + L-Glutamate (R02283, EC 2.6.1.11). Catalysed by acetylornithine aminotransferase: ARG8 (88173566).
Prunasin <=> Mandelonitrile. Prunasin + H2O <=> Mandelonitrile + D-Glucose (R02558, EC 3.2.1.21). Catalysed by beta-glucosidase: BGL22.
Prunasin <=> Amygdalin. Prunasin + D-Glucose <=> Amygdalin + H2O (R02985, EC 3.2.1.21). Catalysed by beta-glucosidase: BGL22.
(S)-2-Methylbutanoyl-CoA <=> 2-Methylbut-2-enoyl-CoA. (S)-2-Methylbutanoyl-CoA + Acceptor <=> 2-Methylbut-2-enoyl-CoA + Reduced acceptor (R03172, EC 1.3.8.7). Catalysed by acyl-CoA dehydrogenase: PUMCH_000232.
5-Phosphoribosylamine <=> 5'-Phosphoribosylglycinamide. ATP + 5-Phosphoribosylamine + Glycine <=> ADP + Orthophosphate + 5'-Phosphoribosylglycinamide (R04144, EC 6.3.4.13). Catalysed by phosphoribosylamine--glycine ligase / phosphoribosylformylglycinamidine cyclo-ligase: ADE5,7 (88173141).
5'-Phosphoribosylglycinamide <=> 5'-Phosphoribosyl-N-formylglycinamide. 10-Formyltetrahydrofolate + 5'-Phosphoribosylglycinamide <=> Tetrahydrofolate + 5'-Phosphoribosyl-N-formylglycinamide (R04325, EC 2.1.2.2). Catalysed by phosphoribosylglycinamide formyltransferase: ADE8 (88174569).
5'-Phosphoribosyl-N-formylglycinamide <=> 2-(Formamido)-N1-(5'-phosphoribosyl)acetamidine. ATP + 5'-Phosphoribosyl-N-formylglycinamide + L-Glutamine + H2O <=> ADP + Orthophosphate + 2-(Formamido)-N1-(5'-phosphoribosyl)acetamidine + L-Glutamate (R04463, EC 6.3.5.3). Catalysed by phosphoribosylformylglycinamidine synthase: ADE6 (88176091).
2-(Formamido)-N1-(5'-phosphoribosyl)acetamidine <=> Aminoimidazole ribotide. ATP + 2-(Formamido)-N1-(5'-phosphoribosyl)acetamidine <=> ADP + Orthophosphate + Aminoimidazole ribotide (R04208, EC 6.3.3.1). Catalysed by phosphoribosylamine--glycine ligase / phosphoribosylformylglycinamidine cyclo-ligase: ADE5,7.
1-(5-Phospho-D-ribosyl)-5-amino-4-imidazolecarboxylate <=> Aminoimidazole ribotide. 1-(5-Phospho-D-ribosyl)-5-amino-4-imidazolecarboxylate <=> Aminoimidazole ribotide + CO2 (R04209, EC 4.1.1.21). Catalysed by phosphoribosylaminoimidazole carboxylase: ADE2 (88175112).
1-(5-Phospho-D-ribosyl)-5-amino-4-imidazolecarboxylate <=> 1-(5'-Phosphoribosyl)-5-amino-4-(N-succinocarboxamide)-imidazole. ATP + 1-(5-Phospho-D-ribosyl)-5-amino-4-imidazolecarboxylate + L-Aspartate <=> ADP + Orthophosphate + 1-(5'-Phosphoribosyl)-5-amino-4-(N-succinocarboxamide)-imidazole (R04591, EC 6.3.2.6). Catalysed by phosphoribosylaminoimidazole-succinocarboxamide synthase: ADE1 (88174084).
1-(5'-Phosphoribosyl)-5-amino-4-(N-succinocarboxamide)-imidazole <=> 1-(5'-Phosphoribosyl)-5-amino-4-imidazolecarboxamide. 1-(5'-Phosphoribosyl)-5-amino-4-(N-succinocarboxamide)-imidazole <=> Fumarate + 1-(5'-Phosphoribosyl)-5-amino-4-imidazolecarboxamide (R04559, EC 4.3.2.2). Catalysed by adenylosuccinate lyase: ADE13 (88173391).
1-(5'-Phosphoribosyl)-5-amino-4-imidazolecarboxamide <=> 1-(5'-Phosphoribosyl)-5-formamido-4-imidazolecarboxamide. 10-Formyltetrahydrofolate + 1-(5'-Phosphoribosyl)-5-amino-4-imidazolecarboxamide <=> Tetrahydrofolate + 1-(5'-Phosphoribosyl)-5-formamido-4-imidazolecarboxamide (R04560, EC 2.1.2.3). Catalysed by phosphoribosylaminoimidazolecarboxamide formyltransferase / IMP cyclohydrolase: ADE17.
Homoisocitrate <=> (Z)-But-1-ene-1,2,4-tricarboxylate. Homoisocitrate <=> (Z)-But-1-ene-1,2,4-tricarboxylate + H2O (R04371, EC 4.2.1.36). Catalysed by homoaconitate hydratase: LYS4 (88171718).
Lathosterol <=> 7-Dehydrocholesterol. Lathosterol + 2 Ferrocytochrome b5 + Oxygen + 2 H+ <=> 7-Dehydrocholesterol + 2 Ferricytochrome b5 + 2 H2O (R07215, EC 1.14.19.20). Catalysed by Delta7-sterol 5-desaturase: ERG3.
Very-long-chain (3R)-3-hydroxyacyl-CoA <=> Very-long-chain 3-oxoacyl-CoA. Very-long-chain (3R)-3-hydroxyacyl-CoA + NADP+ <=> Very-long-chain 3-oxoacyl-CoA + NADPH + H+ (R10826, EC 1.1.1.330). Catalysed by 17beta-estradiol 17-dehydrogenase / very-long-chain 3-oxoacyl-CoA reductase: PUMCH_002610 (88173674).
Very-long-chain (3R)-3-hydroxyacyl-CoA <=> Very-long-chain trans-2,3-dehydroacyl-CoA. Very-long-chain (3R)-3-hydroxyacyl-CoA <=> Very-long-chain trans-2,3-dehydroacyl-CoA + H2O (R10827, EC 4.2.1.134). Catalysed by very-long-chain (3R)-3-hydroxyacyl-CoA dehydratase: PUMCH_001448 (88172513).
Very-long-chain trans-2,3-dehydroacyl-CoA <=> Very-long-chain acyl-CoA. Very-long-chain acyl-CoA + NADP+ <=> Very-long-chain trans-2,3-dehydroacyl-CoA + NADPH + H+ (R10828, EC 1.3.1.93). Catalysed by very-long-chain enoyl-CoA reductase: PUMCH_004216 (88175277).
UDP-glucose <=> D-Glucose 1-phosphate. UTP + D-Glucose 1-phosphate <=> Diphosphate + UDP-glucose (R00289, EC 2.7.7.9). Catalysed by UTP--glucose-1-phosphate uridylyltransferase: UGP1 (88175896).
UDP-glucose <=> Amylose. UDP-glucose + Amylose <=> UDP + Amylose (R00292, EC 2.4.1.11). Catalysed by glycogen synthase: GSY1 (88174920); glycogenin: PUMCH_002229 (88173294), GLG2 (88176136).
D-Fructose <=> D-Fructose 6-phosphate. ATP + D-Fructose <=> ADP + D-Fructose 6-phosphate (R00760, EC 2.7.1.1). Catalysed by hexokinase: HXK2, GLK1, HXK1.
Sucrose <=> D-Fructose. Sucrose + H2O <=> D-Fructose + D-Glucose (R00801, EC 3.2.1.20). Catalysed by alpha-glucosidase: MAL2 (88175853).
UDP-glucose <=> alpha,alpha'-Trehalose 6-phosphate. UDP-glucose + alpha-D-Glucose 6-phosphate <=> UDP + alpha,alpha'-Trehalose 6-phosphate (R02737, EC 2.4.1.15). Catalysed by trehalose 6-phosphate synthase/phosphatase: TPS2 (88174383).
alpha,alpha'-Trehalose 6-phosphate <=> alpha,alpha-Trehalose. alpha,alpha'-Trehalose 6-phosphate + H2O <=> alpha,alpha-Trehalose + Orthophosphate (R02778, EC 3.1.3.12). Catalysed by trehalose 6-phosphate synthase/phosphatase: TPS2.
Episterol + 2 Ferrocytochrome b5 + Oxygen + 2 H+ <=> 5,7,24(28)-Ergostatrienol + 2 Ferricytochrome b5 + 2 H2O (R07505). Catalysed by Delta7-sterol 5-desaturase: ERG3.
Enzyme N6-(dihydrolipoyl)lysine + NAD+ <=> Enzyme N6-(lipoyl)lysine + NADH + H+ (R07618, EC 1.8.1.4). Catalysed by dihydrolipoyl dehydrogenase: LPD1.

[Other genes on the map]
PDC11 (88171704): pyruvate decarboxylase [K01568; EC 4.1.1.1]
TPS3 (88174892): trehalose 6-phosphate synthase complex regulatory subunit [K22337]

This pathway is Biosynthesis of secondary metabolites - Australozyma saopauloensis.
KEGG pathway asau01110

[Modules complete in this genome]
Valine/isoleucine biosynthesis, pyruvate => valine / 2-oxobutanoate => isoleucine (M00019)
Shikimate pathway, phosphoenolpyruvate + erythrose-4P => chorismate (M00022)
Tryptophan biosynthesis, chorismate => tryptophan (M00023)
Phenylalanine biosynthesis, chorismate => phenylpyruvate => phenylalanine (M00024)
C10-C20 isoprenoid biosynthesis, non-plant eukaryotes (M00367)
Histidine biosynthesis, PRPP => histidine (M00026)
Glyoxylate cycle (M00012)
Ergocalciferol biosynthesis, FPP => ergosterol/ergocalciferol (M00102)
Threonine biosynthesis, aspartate => homoserine => threonine (M00018)
C5 isoprenoid biosynthesis, mevalonate pathway (M00095)
Leucine biosynthesis, 2-oxoisovalerate => 2-oxoisocaproate (M00432)
